Model Exported from COBRA Toolbox (emilpaulitz/PCM): MetaCyc:assimilatory sulfate reduction II
Organism: Arabidopsis thaliana
3 reactions and 12 genes.

- 2 Glutathione + Adenosine 5-phosphosulfate -> Adenosine 5-monophosphate + 2 H+, proton + Sulfite + Glutathione disulfide in the chloroplast. APS reductase (EC 1.8.4.9), encoded by LOC110910798 or LOC110918325 or LOC110939621. Rhea 14141, 14142; KEGG R05717; MetaNetX MNXR188165.
- Adenosine 5-triphosphate + Sulfate + H+, proton -> Diphosphate, Pyrophosphate + Adenosine 5-phosphosulfate in the chloroplast. ATP sulfurylase (EC 2.7.7.4), encoded by LOC110865893 or LOC110885335 or LOC110908142 or LOC110915999 or lcl_NC_035438.2_prot_XP_021970924.1_3623. Rhea 18133, 18134; KEGG R00529; MetaNetX MNXR188820.
- 7 H+, proton + Sulfite + 6 Reduced ferredoxin -> 3 H2O, water + 6 Oxidized ferredoxin + Hydrosulfide in the chloroplast. SO3 reductase (EC 1.8.7.1), encoded by LOC110865645 or LOC110908380 or lcl_NC_035438.2_prot_XP_021970664.1_3193 or lcl_NC_035446.2_prot_XP_022009005.1_794. KEGG R00859; MetaNetX MNXR104653.